Lactobacillus paracasei strain B2 (Tjmoutinho/Lactobacillus): Atrazine degradation
Organism: Lacticaseibacillus paracasei
4 reactions and 2 genes.
The model file names no subsystems; reactions are grouped by the subsystem or pathway that their identifiers have in BiGG, VMH, KEGG or MetaCyc, so a group may be only a fragment of its pathway.

1. rxn04779 (rxn04779_c), EC 3.5.4.-
   H2O + H+ + Cyromazine <-> NH3 + N-Cyclopropylammeline  (cytosol)
   Genes: 1597_._135_._peg_._3133

2. rxn04780 (rxn04780_c), EC 3.5.4.-
   H2O + H+ + N-Cyclopropylammeline <-> NH3 + N-Cyclopropylammelide  (cytosol)
   Genes: 1597_._135_._peg_._3133

3. rxn04781 (rxn04781_c), EC 3.5.4.-
   H2O + H+ + N-Cyclopropylammelide <-> Cyanuric acid + Cyclopropylamine  (cytosol)
   Genes: 1597_._135_._peg_._3133

4. biuret amidohydrolase (rxn03849_c), EC 3.5.1.84
   H2O + Biuret <-> NH3 + Allophanate  (cytosol)
   Genes: 1597_._135_._peg_._2239